Cardiolipin Biosynthesis CL(a-13:0/i-16:0/a-15:0/a-15:0) (SMP0046583, PW047489)

Organism: Homo sapiens
Category: Disease

Summary
Cardiolipin (CL) is an important component of the inner mitochondrial membrane where it constitutes about 20% of the total lipid composition. It is essential for the optimal function of numerous enzymes that are involved in mitochondrial energy metabolism. (Wikipedia) Cardiolipin biosynthesis occurs mainly in the mitochondria, but there also exists an alternative synthesis route for CDP-diacylglycerol that takes place in the endoplasmic reticulum. This second route may supplement this pathway. All membrane-localized enzymes are coloured dark green in the image. First, dihydroxyacetone phosphate (or glycerone phosphate) from glycolysis is used by the cytosolic enzyme glycerol-3-phosphate dehydrogenase [NAD(+)] to synthesize sn-glycerol 3-phosphate. Second, the mitochondrial outer membrane enzyme glycerol-3-phosphate acyltransferase esterifies an acyl-group to the sn-1 position of sn-glycerol 3-phosphate to form 1-acyl-sn-glycerol 3-phosphate (lysophosphatidic acid or LPA). Third, the enzyme 1-acyl-sn-glycerol-3-phosphate acyltransferase converts LPA into phosphatidic acid (PA or 1,2-diacyl-sn-glycerol 3-phosphate) by esterifying an acyl-group to the sn-2 position of the glycerol backbone. PA is then transferred to the inner mitochondrial membrane to continue cardiolipin synthesis. Fourth, magnesium-dependent phosphatidate cytidylyltransferase catalyzes the conversion of PA into CDP-diacylglycerol. Fifth, CDP-diacylglycerol--glycerol-3-phosphate 3-phosphatidyltransferase synthesizes phosphatidylglycerophosphate (PGP). Sixth, phosphatidylglycerophosphatase and protein-tyrosine phosphatase dephosphorylates PGP to form phosphatidylglycerol (PG). Last, cardiolipin synthase catalyzes the synthesis of cardiolipin by transferring a phosphatidyl group from a second CDP-diacylglycerol to PG. It requires a divalent metal cation cofactor. Newly synthesized cardiolipins undergo remodeling, a process carried out by the enzyme tafazzin. A mutated tafazzin gene disrupts this post-synthetic remodeling and causes Barth syndrome (BTHS), an X-linked human disease (PMID: 16973164). BTHS patients seem to lack acyl specificity and consequently, many potential cardiolipin species can exist (PMID: 16226238).

Reactions and transport
1. NADH + Dihydroxyacetone phosphate + Hydrogen Ion => NAD + Glycerol 3-phosphate; catalyst: Glycerol-3-phosphate dehydrogenase [NAD(+)], cytoplasmic (GPD1)
2. Anteisotridecanoyl-CoA + Glycerol 3-phosphate => Coenzyme A + LPA(a-13:0/0:0); catalyst: Glycerol-3-phosphate acyltransferase 1, mitochondrial (GPAM)
3. Isohexadecanoyl-CoA + LPA(a-13:0/0:0) => Coenzyme A + PA(a-13:0/i-16:0); catalyst: 1-acyl-sn-glycerol-3-phosphate acyltransferase epsilon (AGPAT5)
4. Cytidine triphosphate + PA(a-13:0/i-16:0) => CDP-DG(a-13:0/i-16:0) + Pyrophosphate; catalyst: Phosphatidate cytidylyltransferase 2 (CDS2); EC 2.7.7.41
5. CDP-DG(a-13:0/i-16:0) + Glycerol 3-phosphate => Cytidine monophosphate + PGP(a-13:0/i-16:0); catalyst: CDP-diacylglycerol--glycerol-3-phosphate 3-phosphatidyltransferase, mitochondrial (PGS1); EC 2.7.8.5
6. Water + PGP(a-13:0/i-16:0) => Phosphate + PG(a-13:0/i-16:0); catalyst: Phosphatidylglycerophosphatase and protein-tyrosine phosphatase 1 (PTPMT1)
7. CDP-DG(a-15:0/a-15:0) + PG(a-13:0/i-16:0) => Cytidine monophosphate + CL(a-13:0/i-16:0/a-15:0/a-15:0); catalyst: Cardiolipin synthase (CRLS1)

Linked pathways
Glycolysis via Dihydroxyacetone phosphate

Proteins
Phosphatidate cytidylyltransferase 2 (CDS2, O95674); Cardiolipin synthase (CRLS1, Q9UJA2); CDP-diacylglycerol--glycerol-3-phosphate 3-phosphatidyltransferase, mitochondrial (PGS1, Q32NB8); Glycerol-3-phosphate acyltransferase 1, mitochondrial (GPAM, Q9HCL2); Glycerol-3-phosphate dehydrogenase [NAD(+)], cytoplasmic (GPD1, P21695); Phosphatidylglycerophosphatase and protein-tyrosine phosphatase 1 (PTPMT1, Q8WUK0); 1-acyl-sn-glycerol-3-phosphate acyltransferase epsilon (AGPAT5, Q9NUQ2)

Metabolites
Anteisotridecanoyl-CoA; CDP-DG(a-13:0/i-16:0); CDP-DG(a-15:0/a-15:0); CL(a-13:0/i-16:0/a-15:0/a-15:0); Coenzyme A; Cytidine monophosphate; Cytidine triphosphate; Dihydroxyacetone phosphate; Glycerol 3-phosphate; Hydrogen Ion; Isohexadecanoyl-CoA; LPA(a-13:0/0:0); NAD; NADH; PA(a-13:0/i-16:0); PG(a-13:0/i-16:0); PGP(a-13:0/i-16:0); Phosphate; Pyrophosphate; Water

References
PMID 16678169, PMID 21173190, PMID 22409430, PMID 18238778, PMID 16460752, PMID 24549054, PMID 7772607, PMID 14702039, PMID 17974005